Glutamate metabolism in Clostridiales sp. 1_7_47FAA
Subsystem of AGORA 1.03 Clostridiales sp. 1_7_47FAA, a genome-scale metabolic model of Clostridiales sp. 1_7_47FAA. It holds 5 reactions and 11 genes.

reaction | equation | compartment | EC | gene rule | PMID
D-alanine transaminase | 2-Oxoglutarate + D-alanine <=> D-Glutamate + pyruvate | cytosol | 2.6.1.21 | 457421.5.peg.3461 | -
Glutamine Synthetase | ATP + L-glutamate(1-) + Ammonium => ADP + L-glutamine + H+ + phosphate | cytosol | 6.3.1.2 | 457421.5.peg.1409 or 457421.5.peg.339 or 457421.5.peg.5238 | -
L-Glutamate:NADP+ oxidoreductase (transaminating) | 2 L-glutamate(1-) + NADP+ <=> 2-Oxoglutarate + L-glutamine + H+ + NADPH | cytosol | - | (457421.5.peg.3100 and 457421.5.peg.3222) or (457421.5.peg.3100 and 457421.5.peg.3431) or (457421.5.peg.3100 and 457421.5.peg.3731) or (457421.5.peg.3222 and 457421.5.peg.3223) or (457421.5.peg.3222 and 457421.5.peg.3223 and 457421.5.peg.3431 and 457421.5.peg.3731 and 457421.5.peg.93) or (457421.5.peg.3431 and 457421.5.peg.93) or (457421.5.peg.3731 and 457421.5.peg.93) | -
glutamate dehydrogenase (NADP) | L-glutamate(1-) + H2O + NADP+ <=> 2-Oxoglutarate + H+ + NADPH + Ammonium | cytosol | 1.4.1.13, 1.4.1.3, 1.4.1.4 | 457421.5.peg.3969 | -
glutamate synthase (NADPH) | 2-Oxoglutarate + L-glutamine + H+ + NADPH => 2 L-glutamate(1-) + NADP+ | cytosol | 1.4.1.13 | (457421.5.peg.3100 or 457421.5.peg.3223 or 457421.5.peg.3731 or 457421.5.peg.93) and (457421.5.peg.3431 or 457421.5.peg.3222) | -

Genes: 457421.5.peg.3461, 457421.5.peg.1409, 457421.5.peg.339, 457421.5.peg.5238, 457421.5.peg.3969, 457421.5.peg.3100, 457421.5.peg.3222, 457421.5.peg.3431, 457421.5.peg.3731, 457421.5.peg.3223, 457421.5.peg.93